One subsystem of Path2Models BMID000000141516, a genome-scale metabolic model of Kocuria rhizophila (strain ATCC 9341 / DSM 348 / NBRC 103217 / DC2201): 3 reactions and 3 genes.
The model assigns no subsystems; reactions are grouped by the KEGG pathway of their KEGG reaction, so a group may be only a fragment of its pathway. Arrows are two-way because the pipeline did not curate directions.

- 3-methyl-2-oxobutanoate + L-glutamate ⇌ L-valine zwitterion + 2-oxoglutarate in the intracellular. L-Valine:2-oxoglutarate aminotransferase (EC 2.6.1.42, 2.6.1.6), encoded by KRH_10260 or KRH_07080 or MetaCyc_GJ8F_1047_MONOMER.
- 2-oxoglutarate + L-isoleucine zwitterion ⇌ (S)-3-methyl-2-oxovalerate + L-glutamate in the intracellular. L-Isoleucine:2-oxoglutarate aminotransferase (EC 2.6.1.42, 2.6.1.67), encoded by KRH_10260 or MetaCyc_GJ8F_1047_MONOMER.
- 4-methyl-2-oxopentanoate + L-glutamate ⇌ L-leucine zwitterion + 2-oxoglutarate in the intracellular. L-Leucine:2-oxoglutarate aminotransferase (EC 2.6.1.42, 2.6.1.6, 2.6.1.67), encoded by KRH_10260 or MetaCyc_GJ8F_1047_MONOMER.

Subsystem: Glucosinolate biosynthesis